Cardiolipin Biosynthesis CL(12:0/12:0/22:1(9Z)/24:1(9Z)) (SMP0005308, PW006106)

Organism: Saccharomyces cerevisiae
Category: Metabolic

Description:
The biosynthesis of cardiolipin (CL) begins in the endoplasmic reticulum. Glycerone phosphate interacts with an NADPH resulting in the release of NADP and glycerol 3-phosphate. Glycerol 3-phosphate reacts with glycerol-3-phosphate O-acyltransferase resulting in the release of 1-acyl-sn-glycerol 3-phosphate (lysophosphatidic acid or LysoPA). The resulting compound reacts with an acyl-CoA via lysophosphatidate acyltransferase, resulting in the release of a phosphatidic acid (PA or 1,2-diacyl-sn-glycerol 3-phosphate). Phosphatidic acid is transported to the mitochondrial outer membrane. Once in, it gets transported into the mitochondrial inner membrane. The phosphatidic acid reacts with cytidine triphosphate through a phosphatidate cytidyltransferase resulting in the release of a CDP-diacylglycerol (CDP-DG). The resulting compound reacts with a glycerol 3-phosphate through a CDP-diacylglycerol-glycerol-3-phosphate 3-phosphatidyltransferase resulting in the release of cytidine monophosphate and phosphatidylglycerophosphate (PGP). PGP reacts with phosphatidylglycerophosphatase GEP4 resulting in the release of phosphatidylglycerol (PG). PG reacts with a CDP-DG through a cardiolipin synthase resulting in the release of CL and cytidine monophosphate. Cardiolipin remodelling begins with the removal of an acyl chain to form 1-monolysocardiolipin (1-MLCL) via the lipase Cld1p. This is followed by the enzyme Taz1p transferring an acyl chain from a phospholipid (e.g. phosphatidylcholine) to reform cardiolipin.

Steps:
1. Hydrogen Ion + Glycerone phosphate + NADPH => NADP + Glycerol 3-phosphate
2. (2E)-Hexadecenoyl-CoA + Glycerol 3-phosphate => Coenzyme A + 1-palmitoylglycerol 3-phosphate; catalysed by Glycerol-3-phosphate O-acyltransferase (GPT2, SCT1)
3. Palmityl-CoA + 1-palmitoylglycerol 3-phosphate => Coenzyme A + PA(12:0/12:0); catalysed by oleoyl-CoA: lysophosphatidate acyltransferase (LOA1, ALE1, TGL4, SLC1, TGL5)
4. Transport: PA(12:0/12:0) [Endoplasmic Reticulum] => PA(12:0/12:0) [Mitochondrial Outer Membrane]; transporter: ERMES COMPLEX (MMM1, MDM12, MDM10, MDM34)
5. Transport: PA(12:0/12:0) [Mitochondrial Outer Membrane] => PA(12:0/12:0) [Inner Membrane]; transporter: Ups1/Mdm35p heterodimer (UPS1, MDM35)
6. Cytidine triphosphate + Hydrogen Ion + PA(12:0/12:0) => CDP-DG(12:0/12:0) + Pyrophosphate; catalysed by Phosphatidate cytidylyltransferase (CDS1, TAM41); EC 2.7.7.41
7. CDP-DG(12:0/12:0) + Glycerol 3-phosphate => Cytidine monophosphate + PGP(12:0/12:0) + Hydrogen Ion; catalysed by CDP-diacylglycerol--glycerol-3-phosphate 3-phosphatidyltransferase (PGS1); EC 2.7.8.5
8. Water + PGP(12:0/12:0) => PG(12:0/12:0) + Phosphate; catalysed by Phosphatidylglycerophosphatase GEP4, mitochondrial (GEP4); EC 3.1.3.27
9. CDP-DG(22:1(9Z)/24:1(9Z)) + PG(12:0/12:0) => Cytidine monophosphate + Hydrogen Ion + CL(12:0/12:0/22:1(9Z)/24:1(9Z)); catalysed by Cardiolipin synthase (CMP-forming) (CRD1); EC 2.7.8.41
10. CL(12:0/12:0/22:1(9Z)/24:1(9Z)) => CL(12:0/12:0/22:1(9Z)/24:1(9Z)) (the change is not specified)
11. CL(12:0/12:0/22:1(9Z)/24:1(9Z)) => 1-MLCL(0:0/16:0/16:0/16:0); catalysed by lipase Cldp1 (CENPK1137D_3078)
12. 1-MLCL(0:0/16:0/16:0/16:0) => 2-MLCL(16:0/16:0/16:0/0:0)
13. 2-MLCL(16:0/16:0/16:0/0:0) => 2-MLCL(16:0/16:0/16:0/0:0) (the change is not specified)
14. 2-MLCL(16:0/16:0/16:0/0:0) => CL(12:0/12:0/22:1(9Z)/24:1(9Z)); catalysed by transacylase Taz1p (CENPK1137D_1833)

Proteins:
Glycerol-3-phosphate O-acyltransferase 2 (GPT2, P36148); Glycerol-3-phosphate O-acyltransferase 1 (SCT1, P32784); acyl-CoA:lyso-phospholipid acyltransferase (ALE1, Q08548); Probable 1-acyl-sn-glycerol-3-phosphate acyltransferase (SLC1, P33333); Lipase 4 (TGL4, P36165); Lysophosphatidic acid:oleoyl-CoA acyltransferase 1 (LOA1, Q06508); Lipase 5 (TGL5, Q12043); CDP-diacylglycerol--glycerol-3-phosphate 3-phosphatidyltransferase (PGS1, P25578); Phosphatidate cytidylyltransferase, mitochondrial (TAM41, P53230); Phosphatidylglycerophosphatase GEP4, mitochondrial (GEP4, P38812); Protein UPS1, mitochondrial (UPS1, Q05776); Mitochondrial distribution and morphology protein 34 (MDM34, P53083); Phosphatidate cytidylyltransferase (CDS1, P38221); Mitochondrial distribution and morphology protein 35 (MDM35, O60200); Maintenance of mitochondrial morphology protein 1 (MMM1, P41800); Mitochondrial distribution and morphology protein 10 (MDM10, P18409); Mitochondrial distribution and morphology protein 12 (MDM12, Q92328); Cardiolipin synthase (CMP-forming) (CRD1, Q07560); lipase Cldp1 (CENPK1137D_3078, N1P9W4); transacylase Taz1p (CENPK1137D_1833, N1NWI7)

Metabolites:
(2E)-Hexadecenoyl-CoA; 1-MLCL(0:0/16:0/16:0/16:0); 1-palmitoylglycerol 3-phosphate; 2-MLCL(16:0/16:0/16:0/0:0); CDP-DG(12:0/12:0); CDP-DG(22:1(9Z)/24:1(9Z)); CL(12:0/12:0/22:1(9Z)/24:1(9Z)); Coenzyme A; Cytidine monophosphate; Cytidine triphosphate; Glycerol 3-phosphate; Glycerone phosphate; Hydrogen Ion; NADP; NADPH; PA(12:0/12:0); PG(12:0/12:0); PGP(12:0/12:0); Palmityl-CoA; Phosphate; Pyrophosphate; Water